One subsystem of 45067.5 (emmamglass/ProbioticsAndWomensHealth), a genome-scale metabolic model of Legionella lansingensis: 14 reactions and 18 genes.
The model file names no subsystems; reactions are grouped by the subsystem or pathway that their identifiers have in BiGG, VMH, KEGG or MetaCyc, so a group may be only a fragment of its pathway.
Identifiers like salx:SALLE_v1c03860 are KEGG genes, often of other species, which seem to stand in for this genome's matching genes.

1. Phosphoglucomutase, EC 5.4.2.2, 5.4.2.7
   Ribose 1-phosphate <-> alpha-D-Ribose 5-phosphate  (cytosol)
   Genes: llg:44548918_02360 or llg:44548918_00390 or salx:SALLE_v1c03860

2. Transketolase, EC 2.2.1.1
   D-Xylulose5-phosphate + alpha-D-Ribose 5-phosphate <-> Sedoheptulose7-phosphate + Glyceraldehyde3-phosphate  (cytosol)
   Genes: llg:44548918_00152

3. 2-Dehydro-3-Deoxy-D-Gluconate-6-Phosphate D-Glyceraldehyde-3-Phosphate-Lyase, EC 4.1.2.-, 4.1.2.14
   2-Keto-3-deoxy-6-phosphogluconate <-> Pyruvate + Glyceraldehyde3-phosphate  (cytosol)
   Genes: llg:44548918_01397 or llg:44548918_00844

4. D-Fructose 6-phosphate:D-glyceraldehyde-3-phosphate glycolaldehyde transferase, EC 2.2.1.1
   D-Xylulose5-phosphate + D-Erythrose4-phosphate <-> Glyceraldehyde3-phosphate + 6-O-phosphonato-beta-D-fructofuranose  (cytosol)
   Genes: llg:44548918_00152

5. 2-Deoxy-D-Ribose-5-Phosphate Acetaldehyde-Lyase (D-Glyceraldehyde-3-Phosphate-Forming), EC 4.1.2.4
   deoxyribose-5-phosphate <-> Acetaldehyde + Glyceraldehyde3-phosphate  (cytosol)
   Genes: tid:Thein_0176 or llg:44548918_01069

6. 2-Deoxy-D-ribose 1-phosphate 1,5-phosphomutase, EC 5.4.2.7
   deoxyribose-1-phosphate <-> deoxyribose-5-phosphate  (cytosol)
   Genes: llg:44548918_02360

7. 5-phosphoribose pyrophosphorylase, EC 2.7.6.1
   ribose-5-phosphate + ATP <-> AMP + H+ + PRPP  (cytosol)
   Genes: llg:44548918_01586 or llg:44548918_02433

8. 5-phosphoribose isomerase, EC 5.3.1.6
   ribose-5-phosphate <-> D-Ribulose5-phosphate  (cytosol)
   Genes: llg:44548918_02605 or pcay:FRD00_24375

9. Erythrose-4-Phosphate Epimerase, EC 5.1.3.1
   D-Ribulose5-phosphate <-> D-Xylulose5-phosphate  (cytosol)
   Genes: llg:44548918_01817

10. D-glucose:ubiquinone oxidoreductase, EC 1.1.5.2
   Q + ALPHA-D-GLUCOSE <-> Gluconolactone + QH2  (cytosol)
   Genes: tth:TT_C0202

11. 6-phosphoglucose dehydrogenase, EC 1.1.1.49
   NADP + beta-D-Glucose 6-phosphate <-> NADPH + H+ + 6-phospho-D-glucono-1-5-lactone  (cytosol)
   Genes: llg:44548918_01393

12. 6-Phosphogluconolactonase, EC 3.1.1.31
   6-phospho-D-glucono-1-5-lactone + H2O <-> H+ + 6-Phospho-D-gluconate  (cytosol)
   Genes: llg:44548918_01394

13. 6-Phospho-D-gluconate hydro-lyase(2-dehydro-3-deoxy-6-phospho-D-gluconate-forming), EC 4.2.1.12
   6-Phospho-D-gluconate -> 2-Dehydro-3-deoxy-D-galactonate 6-phosphate + H2O  (cytosol)
   Genes: llg:44548918_01395

14. Gluconokinase, EC 2.7.1.12
   GLCN + ATP <-> ADP + H+ + 6-Phospho-D-gluconate  (cytosol)
   Genes: roo:G5S37_15135

Subsystem: Pentose phosphate pathway